Triacylglycerol Degradation TG(16:0/18:1(9Z)/22:0) (SMP0012502, PW013365)

Organism: Arabidopsis thaliana
Category: Metabolic

Reactions
1. Water + TG(16:0/18:1(9Z)/22:0) => DG(16:0/18:1(9Z)/0:0) + Hydrogen Ion + Behenic acid; catalyst: triacylglycerol lipase (SDP1); EC 3.1.1.3
2. Water + DG(16:0/18:1(9Z)/0:0) => Palmitic acid + MG(0:0/18:1(9Z)/0:0) + Hydrogen Ion; catalyst: diglyceride lipase (?); EC 3.1.1.34/3.1.1.79
3. MG(0:0/18:1(9Z)/0:0) => MG(18:1(9Z)/0:0/0:0); spontaneous
4. Water + MG(18:1(9Z)/0:0/0:0) => Glycerol + Oleic acid + Hydrogen Ion; catalyst: acylhydrolase (DSEL); EC 3.1.1.23
5. Glycerol + Adenosine triphosphate <=> Adenosine diphosphate + Hydrogen Ion + Glycerol 3-phosphate; catalyst: glycerol kinase (NHO1); EC 2.7.1.30
6. Transport: Glycerol 3-phosphate [Cytosol] => Glycerol 3-phosphate [Mitochondrial Inner Membrane]; transporter: glycerol 3-phosphate transporter (?)
7. Glycerol 3-phosphate + an electron-transfer quinone => Glycerone phosphate + electron-transfer quinol; catalyst: glycerol-3-phosphate dehydrogenase (SDP6); EC 1.1.5.3

Linked pathways
diacylglycerol and triacylglycerol biosynthesis via TG(16:0/18:1(9Z)/22:0)

Proteins
glycerol kinase (NHO1, Q9M8L4); acylhydrolase (DSEL, O49523); glycerol 3-phosphate transporter (?, Z0Z000); glycerol-3-phosphate dehydrogenase (SDP6, Q9SS48); diglyceride lipase (?, Z0Z000); triacylglycerol lipase (SDP1, Q9LZA6)

Metabolites
Adenosine diphosphate; Adenosine triphosphate; Behenic acid; DG(16:0/18:1(9Z)/0:0); Glycerol; Glycerol 3-phosphate; Glycerone phosphate; Hydrogen Ion; MG(0:0/18:1(9Z)/0:0); MG(18:1(9Z)/0:0/0:0); Oleic acid; Palmitic acid; TG(16:0/18:1(9Z)/22:0); Water; an electron-transfer quinone; electron-transfer quinol

Summary
In higher plants, the primary seed storage reserve is triacylglycerol rather than carbohydrates. Thus, triacylglycerol degradation is an important pathway from which plants obtain energy for growth. First, triacylglycerol lipase, an enzyme localized to the oil body (storage vacuole) membrane, catalyzes the conversion of a triglyceride into a 1,2-diglyceride. Second, the predicted enzyme diglyceride lipase (coloured orange in the image) is theorized to catalyze the conversion of a 1,2-diglyceride iinto a 2-acylglycerol. Third, a 2-acylglycerol is spontaneously converted into a 1-monoglyceride. Fourth, acylhydrolase catalyzes the conversion of a 1-monoglyceride into glycerol. Fifth, glycerol kinase catalyzes the conversion of glycerol into glycerol 3-phosphate. Sixth, glycerol-3-phosphate dehydrogenase (coloured dark green in the image), localized to the mitochondrial inner membrane, catalyzes the conversion of glycerol 3-phosphate into glycerone phosphate.

References
PMID 22303259, PMID 21477884, PMID 14756771, PMID 12586344